BO (cumbof/muODE): adenosine deoxyribonucleotides de novo biosynthesis
Organism: an organism or community that the file does not name
12 reactions and 1 gene.

reaction | equation | compartment | EC | gene rule | PMID
ATP:2'-deoxy-5-hydroxymethylcytidine-5'-diphosphate phosphotransferase | ATP + 2'-Deoxy-5-hydroxymethylcytidine-5'-diphosphate <=> ADP + 2'-Deoxy-5-hydroxymethylcytidine-5'-triphosphate | cytosol | 2.7.4.6 | CP012938_1_3969 | -
ATP:UDP phosphotransferase | ATP + UDP <=> ADP + UTP | cytosol | 2.7.4.6 | CP012938_1_3969 | -
ATP:GDP phosphotransferase | ATP + GDP <=> ADP + GTP | cytosol | 2.7.4.6 | CP012938_1_3969 | -
ATP:nucleoside-diphosphate phosphotransferase | ATP + NDP <=> ADP + NTP | cytosol | 2.7.4.6 | CP012938_1_3969 | -
ATP:CDP phosphotransferase | ATP + CDP <=> ADP + CTP | cytosol | 2.7.4.6 | CP012938_1_3969 | -
ATP:IDP phosphotransferase | ATP + IDP <=> ADP + ITP | cytosol | 2.7.4.6 | CP012938_1_3969 | -
ATP:dADP phosphotransferase | ATP + dADP <=> ADP + dATP | cytosol | 2.7.4.6 | CP012938_1_3969 | -
ATP:dGDP phosphotransferase | ATP + dGDP <=> ADP + dGTP | cytosol | 2.7.4.6 | CP012938_1_3969 | -
ATP:dTDP phosphotransferase | ATP + dTDP <=> ADP + TTP | cytosol | 2.7.4.6 | CP012938_1_3969 | -
ATP:dCDP phosphotransferase | ATP + dCDP <=> ADP + dCTP | cytosol | 2.7.4.6 | CP012938_1_3969 | -
ATP:dUDP phosphotransferase | ATP + dUDP <=> ADP + dUTP | cytosol | 2.7.4.6 | CP012938_1_3969 | -
ATP:dIDP phosphotransferase | ATP + dIDP <=> ADP + dITP | cytosol | 2.7.4.6 | CP012938_1_3969 | -